# Biosynthesis of nucleotide sugars - Pectinophora gossypiella (pink bollworm)
KEGG pathway pgw01250
Organism: Pectinophora gossypiella (pink bollworm) (Eukaryotes > Animals > Insects > Lepidoptera)
Derived from the reference map by orthology, which does not show that the pathway is active here.
Class: Pathway map

UDP-GlcNAc biosynthesis, eukaryotes, Fru-6P => UDP-GlcNAc (module M00892, complete in this genome):
Step 1: D-Fructose 6-phosphate => D-Glucosamine 6-phosphate. L-Glutamine + D-Fructose 6-phosphate <=> L-Glutamate + D-Glucosamine 6-phosphate (R00768, EC 2.6.1.16). Catalysed by glutamine---fructose-6-phosphate transaminase (isomerizing): 126382025.
Step 2: D-Glucosamine 6-phosphate => N-Acetyl-D-glucosamine 6-phosphate. Acetyl-CoA + D-Glucosamine 6-phosphate <=> CoA + N-Acetyl-D-glucosamine 6-phosphate (R02058, EC 2.3.1.4). Catalysed by glucosamine-phosphate N-acetyltransferase: Gnpnat (126374811).
Step 3: N-Acetyl-D-glucosamine 6-phosphate <=> N-Acetyl-alpha-D-glucosamine 1-phosphate (R08193, EC 5.4.2.3). Catalysed by phosphoacetylglucosamine mutase: nst (126377063).
Step 4: N-Acetyl-alpha-D-glucosamine 1-phosphate => UDP-N-acetyl-alpha-D-glucosamine. UTP + N-Acetyl-alpha-D-glucosamine 1-phosphate <=> Diphosphate + UDP-N-acetyl-alpha-D-glucosamine (R00416, EC 2.7.7.23). Catalysed by UDP-N-acetylglucosamine/UDP-N-acetylgalactosamine diphosphorylase: mmy (126379487).

UDP-Glc biosynthesis, Glc => UDP-Glc (module M00549, complete in this genome):
Step 1: alpha-D-Glucose => alpha-D-Glucose 6-phosphate. ATP + alpha-D-Glucose <=> ADP + alpha-D-Glucose 6-phosphate (R01786, EC 2.7.1.1). Catalysed by hexokinase: Hex-A (126371137), 126377740.
Step 2: alpha-D-Glucose 6-phosphate => D-Glucose 1-phosphate. D-Glucose 1-phosphate <=> alpha-D-Glucose 6-phosphate (R00959, EC 5.4.2.2). Catalysed by phosphoglucomutase: Pgm1 (126373804); phosphoglucomutase / phosphopentomutase: Pgm2a (126368402).
Step 3: D-Glucose 1-phosphate => UDP-glucose. UTP + D-Glucose 1-phosphate <=> Diphosphate + UDP-glucose (R00289, EC 2.7.7.9). Catalysed by UTP--glucose-1-phosphate uridylyltransferase: UGP (126380332).

GDP-Man biosynthesis, Man => GDP-Man (module M01015, complete in this genome):
Step 1: D-Mannose => D-Mannose 6-phosphate. ATP + D-Mannose <=> ADP + D-Mannose 6-phosphate (R01326, EC 2.7.1.1). Catalysed by hexokinase: Hex-A, 126377740.
Step 2: D-Mannose 6-phosphate <=> D-Mannose 1-phosphate (R01818, EC 5.4.2.8). Catalysed by phosphomannomutase: Pmm2 (126369062).
Step 3: D-Mannose 1-phosphate => GDP-mannose. GTP + D-Mannose 1-phosphate <=> Diphosphate + GDP-mannose (R00885, EC 2.7.7.13). Catalysed by mannose-1-phosphate guanylyltransferase: 126371291, Gmppa (126376611), Gmppb (126380354).

UDP-Gal biosynthesis, Gal => UDP-Gal (module M00554, complete in this genome):
Step 1: alpha-D-Galactose => alpha-D-Galactose 1-phosphate. ATP + alpha-D-Galactose <=> ADP + alpha-D-Galactose 1-phosphate (R01092, EC 2.7.1.6). Catalysed by galactokinase: 126368935.
Step 2: alpha-D-Galactose 1-phosphate => UDP-alpha-D-galactose. UDP-glucose + alpha-D-Galactose 1-phosphate <=> D-Glucose 1-phosphate + UDP-alpha-D-galactose (R00955, EC 2.7.7.12). Catalysed by UDPglucose--hexose-1-phosphate uridylyltransferase: Galt (126379544).

GDP-L-Fuc biosynthesis, GDP-Man => GDP-L-Fuc (module M01016, complete in this genome):
Step 1: GDP-mannose => GDP-4-dehydro-6-deoxy-D-mannose. GDP-mannose <=> GDP-4-dehydro-6-deoxy-D-mannose + H2O (R00888, EC 4.2.1.47). Catalysed by GDPmannose 4,6-dehydratase: Gmd (126373158).
Step 2: GDP-4-dehydro-6-deoxy-D-mannose => GDP-L-fucose. GDP-L-fucose + NADP+ <=> GDP-4-dehydro-6-deoxy-D-mannose + NADPH + H+ (R05692, EC 1.1.1.271). Catalysed by GDP-L-fucose synthase: Gmer (126370270).

UDP-Xyl/L-Ara biosynthesis, UDP-Glc => UDP-Xyl => UDP-L-Ala (module M00997, partly present):
Step 1: UDP-glucose => UDP-glucuronate. UDP-glucose + H2O + 2 NAD+ <=> UDP-glucuronate + 2 NADH + 2 H+ (R00286, EC 1.1.1.22). Catalysed by UDPglucose 6-dehydrogenase: sgl (126378779).
Step 2: UDP-glucuronate => UDP-D-xylose. UDP-glucuronate <=> UDP-D-xylose + CO2 (R01384, EC 4.1.1.35). Catalysed by UDP-glucuronate decarboxylase: Uxs (126381796).
Step 3: UDP-D-xylose <=> UDP-L-arabinose. Reaction R01473. No gene is listed for this step.

Further reactions:
- N-Acetyl-D-mannosamine 6-phosphate => N-Acetylneuraminate 9-phosphate. N-Acetylneuraminate 9-phosphate + Orthophosphate <=> N-Acetyl-D-mannosamine 6-phosphate + Phosphoenolpyruvate + H2O (R04435, EC 2.5.1.56, 2.5.1.57). Catalysed by sialic acid synthase: 126373167, NANS (126377162).
- N-Acetylneuraminate 9-phosphate => N-Acetylneuraminate. N-Acetylneuraminate 9-phosphate + H2O <=> N-Acetylneuraminate + Orthophosphate (R01805, EC 3.1.3.29). Catalysed by N-acylneuraminate-9-phosphatase: 126374804.
- D-Fructose 6-phosphate <=> D-Mannose 6-phosphate. D-Mannose 6-phosphate <=> D-Fructose 6-phosphate (R00772, EC 5.3.1.8). Catalysed by mannose-6-phosphate isomerase: Mpi (126370085).
- N-Acetyl-alpha-D-galactosamine 1-phosphate => UDP-N-acetyl-D-galactosamine. UTP + N-Acetyl-alpha-D-galactosamine 1-phosphate <=> Diphosphate + UDP-N-acetyl-D-galactosamine (R10183, EC 2.7.7.83). Catalysed by UDP-N-acetylglucosamine/UDP-N-acetylgalactosamine diphosphorylase: mmy.
- D-Mannose 6-phosphate => 3-Deoxy-D-glycero-D-galacto-non-2-ulopyranosonate 9-phosphate. Phosphoenolpyruvate + D-Mannose 6-phosphate + H2O <=> 3-Deoxy-D-glycero-D-galacto-non-2-ulopyranosonate 9-phosphate + Orthophosphate (R11439, EC 2.5.1.132). Catalysed by sialic acid synthase: 126373167, NANS.
- myo-Inositol => D-Glucuronate. myo-Inositol + Oxygen <=> D-Glucuronate + H2O (R01184, EC 1.13.99.1). Catalysed by inositol oxygenase: 126376036, 126376043, 126376044.
- UDP-glucose <=> UDP-alpha-D-galactose (R00291, EC 5.1.3.2). Catalysed by UDP-glucose 4-epimerase: 126374547, 126374630, Gale (126376638).
- alpha-D-Glucose 6-phosphate <=> D-Fructose 6-phosphate (R13199, EC 5.3.1.9). Catalysed by glucose-6-phosphate isomerase: 126376862, Pgi (126376865).
- D-Fructose => D-Fructose 6-phosphate. ATP + D-Fructose <=> ADP + D-Fructose 6-phosphate (R00760, EC 2.7.1.1). Catalysed by hexokinase: Hex-A, 126377740.
- D-Glucosamine => D-Glucosamine 6-phosphate. ATP + D-Glucosamine <=> ADP + D-Glucosamine 6-phosphate (R01961, EC 2.7.1.1). Catalysed by hexokinase: Hex-A, 126377740.
- N-Acetyl-D-galactosamine => N-Acetyl-alpha-D-galactosamine 1-phosphate. N-Acetyl-D-galactosamine + ATP <=> N-Acetyl-alpha-D-galactosamine 1-phosphate + ADP (R08967, EC 2.7.1.157). Catalysed by N-acetylgalactosamine kinase: Galk (126372160).

Modules complete in this genome:
- UDP-Glc biosynthesis, Glc => UDP-Glc (M00549)
- UDP-Gal biosynthesis, Gal => UDP-Gal (M00554)
- UDP-GlcNAc biosynthesis, eukaryotes, Fru-6P => UDP-GlcNAc (M00892)
- GDP-L-Fuc biosynthesis, GDP-Man => GDP-L-Fuc (M01016)
- GDP-Man biosynthesis, Man => GDP-Man (M01015)
- GDP-Man biosynthesis, Fru-6P => GDP-Man (M01000)
